Reactions with no subsystem in Actinomyces massiliensis 4401292
Subsystem of AGORA2 Actinomyces massiliensis 4401292, a genome-scale metabolic model of Actinomyces massiliensis 4401292, version 2.01. It holds 13 reactions and 33 genes.

reaction | equation | compartment | EC | gene rule | PMID
ATP synthase (four protons for one ATP) | ADP [cytosol] + 4 proton [extracellular space] + hydrogenphosphate [cytosol] -> ATP [cytosol] + Water [cytosol] + 3 proton [cytosol] | several | 3.6.3.14 | W5W_RS0106590 and W5W_RS0106600 and W5W_RS0106585 and unknown genes and W5W_RS0106595 and unknown gene and W5W_RS0106605 and unknown gene | -
cytochrome oxidase bd (ubiquinol-8: 2 protons) | 2 proton [cytosol] + 0.5 O2 [cytosol] + Ubiquinol-8 [cytosol] -> Water [cytosol] + 2 proton [extracellular space] + Ubiquinone-8 [cytosol] | several | 1.10.3.14 | (W5W_RS0111005 and W5W_RS0111010) or unknown genes and W5W_RS0106170 and unknown gene) or ((W5W_RS14345 or W5W_RS0111020) and unknown genes and W5W_RS0111015) | -
ferredoxin oxidoreductase | Reduced ferredoxin + Nicotinamide adenine dinucleotide phosphate <-> Oxidized ferredoxin + proton + Nicotinamide adenine dinucleotide phosphate - reduced | cytosol | 1.18.1.2 | W5W_RS0112785 | -
hydrogenase (ubiquinone-8: 2 protons) | Hydrogen [cytosol] + 2 proton [cytosol] + Ubiquinone-8 [cytosol] -> 2 proton [extracellular space] + Ubiquinol-8 [cytosol] | several | 1.12.99.6 | unknown genes and W5W_RS0111005 and unknown genes | -
NADH dehydrogenase (ubiquinone-8 ) | proton + Nicotinamide adenine dinucleotide - reduced + Ubiquinone-8 -> Nicotinamide adenine dinucleotide + Ubiquinol-8 | cytosol | 1.6.5.3 | W5W_RS0111245 or W5W_RS0110295 | -
NADH dehydrogenase (ubiquinone-8 & 3.5 protons) | 4.5 proton [cytosol] + Nicotinamide adenine dinucleotide - reduced [cytosol] + Ubiquinone-8 [cytosol] -> 3.5 proton [extracellular space] + Nicotinamide adenine dinucleotide [cytosol] + Ubiquinol-8 [cytosol] | several | 1.6.5.3 | W5W_RS0112700 and W5W_RS0112715 and W5W_RS0112725 and W5W_RS0112680 and W5W_RS0112710 and W5W_RS0112720 and W5W_RS0112690 and W5W_RS0112675 and W5W_RS0112695 and W5W_RS0112735 and W5W_RS0112705 and W5W_RS0112685 and W5W_RS0112740 and W5W_RS0112730 | -
NADH dehydrogenase (demethylmenaquinone-8 & 0 protons) | 2-Demethylmenaquinone 8 + proton + Nicotinamide adenine dinucleotide - reduced -> 2-Demethylmenaquinol 8 + Nicotinamide adenine dinucleotide | cytosol | 1.6.5.3 | W5W_RS0111245 or W5W_RS0110295 | -
Nitrate reductase (Ubiquinol-8) | 2 proton [cytosol] + Nitrate [cytosol] + Ubiquinol-8 [cytosol] -> Water [cytosol] + 2 proton [extracellular space] + Nitrite [cytosol] + Ubiquinone-8 [cytosol] | several | 1.7.99.4 | W5W_RS0113320 and W5W_RS0113310 and W5W_RS0113315 and W5W_RS0113325 | -
Cytochrome c nitrite reductase | 6 Ferricytochrome c + 2 Water + Ammonium <-> 6 Ferrocytochrome C + 8 proton + Nitrite | cytosol | 1.7.2.2 | W5W_RS0104275 | -
cytochrome oxidase bd (menaquinol-8: 2 protons) | 2 proton [cytosol] + Menaquinol 8 [cytosol] + 0.5 O2 [cytosol] -> Water [cytosol] + 2 proton [extracellular space] + Menaquinone 8 [cytosol] | several | 1.10.3.12 | W5W_RS0111005 or W5W_RS0111010 or W5W_RS0106170 | -
NADH dehydrogenase (menaquinone-8 & 0 protons) | proton + Menaquinone 8 + Nicotinamide adenine dinucleotide - reduced -> Menaquinol 8 + Nicotinamide adenine dinucleotide | cytosol | 1.6.5.3 | W5W_RS0110295 or W5W_RS0111245 | -
Nitrate reductase (Menaquinol-8) | 2 proton [cytosol] + Menaquinol 8 [cytosol] + Nitrate [cytosol] -> Water [cytosol] + 2 proton [extracellular space] + Menaquinone 8 [cytosol] + Nitrite [cytosol] | several | 1.7.99.4 | W5W_RS0113315 and W5W_RS0113325 and W5W_RS0113310 and W5W_RS0113320 | -
bio1 | 0.0030965 10-Formyltetrahydrofolate + 0.0030965 2-Demethylmenaquinone 8 + 0.0030965 5-Methyltetrahydrofolate + 0.0030965 acyl carrier protein + 0.025011 Peptidoglycan polymer (n subunits) + 0.0030965 Adenosylcobalamin + 0.42793 L-alanine + 0.0030965 S-Adenosyl-L-methionine + 0.2467 L-arginine + 0.20083 L-asparagine + 0.20083 L-aspartate + 40.1102 ATP + 0.0030965 calcium(2+) + 0.0030965 Chloride + 0.010648 cardiolipin (tetraoctadecanoyl, n-C18:0) + 0.010648 cardiolipin (14-methyl-hexadecanoyl, anteiso-C17) + 0.010648 cardiolipin (15-methyl-hexadecanoyl, iso-C17) + 0.0030965 Coenzyme A + 0.0030965 Co2+ + 0.084104 CTP + 0.0030965 Cu2+ + 0.076147 L-cysteine + 0.010251 dATP + 0.021784 dCTP + 0.021784 dGTP + DNA replication + 0.010251 dTTP + 0.0030965 Flavin adenine dinucleotide oxidized + 0.0030965 Fe2+ + 0.0030965 Fe3+ + 0.21909 L-glutamine + 0.21909 L-glutamate + 0.50987 Glycine + 0.001806 glycerol teichoic acid (n=45), linked, unsubstituted + 0.001806 glycerol teichoic acid (n=45), linked, D-ala substituted + 0.001806 glycerol teichoic acid (n=45), linked, glucose substituted + 0.0030965 Reduced glutathione + 0.13541 GTP + 35.5403 Water + 0.079264 L-histidine + 0.2418 L-isoleucine + 0.0030965 potassium + 0.37539 L-leucine + 0.28544 L-lysine + 0.1278 L-methionine + 0.0030965 magnesium + 0.0030965 Mn2+ + 0.0030965 Menaquinone 8 + 0.0030965 Nicotinamide adenine dinucleotide + 0.0030965 Nicotinamide adenine dinucleotide phosphate + 0.010648 phosphatidylethanolamine (dioctadecanoyl, n-C18:0) + 0.010648 Phosphatidylethanolamine (14-methyl-hexadecanoyl, anteiso-C17) + 0.010648 Phosphatidylethanolamine (15-methyl-hexadecanoyl, iso-C17) + 0.010648 Phosphatidylglycerol (dioctadecanoyl, n-C18:0) + 0.010648 Phosphatidylglycerol (14-methyl-hexadecanoyl, anteiso-C17) + 0.010648 Phosphatidylglycerol (15-methyl-hexadecanoyl, iso-C17) + 0.15452 L-phenylalanine + 0.0030965 Protoheme + 0.18435 L-proline + Protein biosynthesis + 0.0030965 Putrescine + 0.0030965 Pyridoxal 5-phosphate + 0.0030965 Ubiquinone-8 + 0.0030965 Riboflavin + RNA transcription + 0.17946 L-serine + 0.0030965 Siroheme + 0.0030965 sulfate + 0.0030965 Spermidine + 0.001885 minor teichoic acid (acetylgalactosamine glucose phosphate, n=30) + 0.0030965 5,6,7,8-Tetrahydrofolate + 0.0030965 Thiamine diphosphate + 0.21107 L-threonine + 0.047202 L-tryptophan + 0.12068 L-tyrosine + 0.025011 Undecaprenyl diphosphate + 0.090832 UTP + 0.35223 L-valine + 0.0030965 Zinc -> 0.025011 Peptidoglycan polymer (n-1 subunits) + 40 ADP + 0.0030965 apoprotein + Produced biomass + 0.0030965 Cobinamide + 0.0030965 5,6-Dimethylbenzimidazole + 40 proton + 39.9969 hydrogenphosphate + 0.48459 Diphosphate | cytosol | - | - | -